Propanoate metabolism in Kingella kingae KK12
Subsystem of 1305786.3 (emmamglass/ProbioticsAndWomensHealth), a genome-scale metabolic model of Kingella kingae KK12. It holds 5 reactions and 6 genes.
The model file names no subsystems; reactions are grouped by the subsystem or pathway that their identifiers have in BiGG, VMH, KEGG or MetaCyc, so a group may be only a fragment of its pathway.
The model names genes by KEGG entries, such as kki:KKKWG1_1902. These are probably homologs, not this organism's own genes.

1. ATP:propanoate phosphotransferase, EC 2.7.2.1, 2.7.2.15
   Propionate + ATP <-> ADP + Propionyl phosphate  (cytosol)
   Genes: kki:KKKWG1_1902 or achr:C2U31_11105

2. PTAALT-RXN, EC 2.3.1.-, 2.3.1.222, 2.3.1.8
   Propionyl-CoA + Phosphate <-> Propionyl phosphate + CoA  (cytosol)
   Genes: kki:KKKWG1_0703

3. 2-Methylisocitrate Dehydratase, EC 4.2.1.99
   cis-2-Methylaconitate + H2O <-> Methylisocitrate  (cytosol)
   Genes: kki:KKKWG1_1947

4. 2-Hydroxybutyrate:NAD+ oxidoreductase, EC 1.1.1.27
   2-Hydroxybutyrate + NAD <-> NADH + H+ + 2-Oxobutyrate  (cytosol)
   Genes: kki:KKKWG1_0293

5. Propanoate:CoA ligase (ADP-forming), EC 6.2.1.13
   Propionate + ATP + CoA <-> ADP + Phosphate + Propionyl-CoA  (cytosol)
   Genes: mpd:MCP_0449